Transport in Bacteroidales bacterium UBA4298
Subsystem of 1950563.0 (lanl/friendlyNets), a genome-scale metabolic model of Bacteroidales bacterium UBA4298. It holds 106 reactions and 59 genes.
The model file names no subsystems; reactions are grouped by the subsystem or pathway that their identifiers have in BiGG, VMH, KEGG or MetaCyc, so a group may be only a fragment of its pathway.

- H+ [extracellular space] + Adenosine [extracellular space] <=> Adenosine [cytosol] + H+ [cytosol]. ADNt2r, encoded by MDA3821779.1.
- Fumarate [extracellular space] + H+ [extracellular space] <=> Fumarate [cytosol] + H+ [cytosol]. Transport of dicarboxylates, extracellular (EC 2.A.56.-.-), encoded by MDA3822012.1.
- H2 [cytosol] + Ubiquinone-8 [cytosol] + 2 H+ [cytosol] => Ubiquinol-8 [cytosol] + 2 H+ [extracellular space]. hydrogenase (ubiquinone-8: 2 protons) (periplasm) (EC 1.18.99.1), encoded by MDA3821933.1 or MDA3823630.1.
- Succinate [extracellular space] + H+ [extracellular space] <=> Succinate [cytosol] + H+ [cytosol]. Transport of succinate, extracellular (EC 2.A.56.-.-), encoded by MDA3822012.1.
- L-alanylglycine [extracellular space] + H2O [cytosol] + ATP [cytosol] => L-alanylglycine [cytosol] + ADP [cytosol] + Phosphate [cytosol] + H+ [cytosol]. oligopeptide-transporting ATPase (EC 3.6.3.23, 3.A.1.5.-), encoded by MDA3822287.1.
- Deoxyuridine [extracellular space] + H+ [extracellular space] <=> Deoxyuridine [cytosol] + H+ [cytosol]. deoxyuridine transport in via proton symport (periplasm), encoded by MDA3821779.1.
- ala-L-Thr-L [extracellular space] + H2O [cytosol] + ATP [cytosol] => ala-L-Thr-L [cytosol] + ADP [cytosol] + Phosphate [cytosol] + H+ [cytosol]. Dipeptide transport via ABC system (ala-thr) (EC 3.A.1.5.-), encoded by MDA3822287.1.
- PPi [cytosol] + H+ [cytosol] => PPi [extracellular space] + H+ [extracellular space]. phosphate ABC transporter permease protein, encoded by MDA3821604.1.
- ala-L-glu-L [extracellular space] + H2O [cytosol] + ATP [cytosol] => ala-L-glu-L [cytosol] + ADP [cytosol] + Phosphate [cytosol] + H+ [cytosol]. Dipeptide transport via ABC system (ala-glu) (EC 3.A.1.5.-), encoded by MDA3822287.1.
- Salicin [extracellular space] + Phosphoenolpyruvate [cytosol] <=> Salicin-6P [cytosol] + Pyruvate [cytosol]. salicin transport via PEP:Pyr PTS, encoded by MDA3821947.1 or MDA3821686.1.
- GLUM [extracellular space] + Phosphoenolpyruvate [cytosol] <=> D-Glucosamine phosphate [cytosol] + Pyruvate [cytosol]. D-glucosamine transport via PEP:Pyr PTS, encoded by MDA3821947.1 or MDA3821686.1.
- D-Fructose [extracellular space] + Phosphoenolpyruvate [cytosol] <=> D-fructose-1-phosphate [cytosol] + Pyruvate [cytosol]. D-fructose transport via PEP:Pyr PTS, encoded by MDA3821947.1 or MDA3821686.1.
- D-Mannitol [extracellular space] + Phosphoenolpyruvate [cytosol] <=> D-mannitol-1-phosphate [cytosol] + Pyruvate [cytosol]. mannitol transport via PEP:Pyr PTS, encoded by MDA3821947.1 or MDA3821686.1.
- Maltose [extracellular space] + Phosphoenolpyruvate [cytosol] <=> maltose-6-phosphate [cytosol] + Pyruvate [cytosol]. maltose transport via PEP:Pyr PTS, encoded by MDA3821947.1 or MDA3821686.1.
- Sucrose [extracellular space] + Phosphoenolpyruvate [cytosol] <=> 6-Phosphosucrose [cytosol] + Pyruvate [cytosol]. sucrose transport via PEP:Pyr PTS, encoded by MDA3821947.1 or MDA3821686.1.
- Dulcose [extracellular space] + Phosphoenolpyruvate [cytosol] <=> Galactitol 1-phosphate [cytosol] + Pyruvate [cytosol]. Galactitol transport via PEP:Pyr PTS, encoded by MDA3821947.1 or MDA3821686.1.
- N-Acetyl-D-glucosamine [extracellular space] + Phosphoenolpyruvate [cytosol] <=> N-Acetyl-D-glucosamine 6-phosphate [cytosol] + Pyruvate [cytosol]. N-Acetyl-D-glucosamine transport via PEP:Pyr PTS, encoded by MDA3821947.1 or MDA3821686.1.
- Ursin [extracellular space] + Phosphoenolpyruvate [cytosol] <=> Arbutin-6P [cytosol] + Pyruvate [cytosol]. arbutin transport via PEP:Pyr PTS, encoded by MDA3821947.1 or MDA3821686.1.
- Sorbitol [extracellular space] + Phosphoenolpyruvate [cytosol] <=> Sorbitol 6-phosphate [cytosol] + Pyruvate [cytosol]. D-sorbitol transport via PEP:Pyr PTS (periplasm), encoded by MDA3821947.1 or MDA3821686.1.
- D-Mannose [extracellular space] + Phosphoenolpyruvate [cytosol] <=> D-mannose-6-phosphate [cytosol] + Pyruvate [cytosol]. D-mannose transport via PEP:Pyr PTS, encoded by MDA3821947.1 or MDA3821686.1.
- D-Glucose [extracellular space] + Phosphoenolpyruvate [cytosol] <=> Pyruvate [cytosol] + D-glucose-6-phosphate [cytosol]. D-glucose transport via PEP:Pyr PTS, encoded by MDA3821947.1 or MDA3821686.1.
- TRHL [extracellular space] + Phosphoenolpyruvate [cytosol] <=> Pyruvate [cytosol] + Trehalose 6-phosphate [cytosol]. trehalose transport via PEP:Pyr PTS, encoded by MDA3821947.1 or MDA3821686.1.
- Cbl [extracellular space] + H2O [cytosol] + ATP [cytosol] => Cbl [cytosol] + ADP [cytosol] + Phosphate [cytosol] + H+ [cytosol]. Cob(1)alamin transport via ABC system (periplasm) (EC 3.6.3.33), encoded by MDA3821600.1 or MDA3821551.1 or MDA3821552.1.
- Inosine [extracellular space] + H+ [extracellular space] <=> H+ [cytosol] + Inosine [cytosol]. INSt2r, encoded by MDA3821779.1.
- Glycerol-3-phosphate [extracellular space] + H2O [cytosol] + ATP [cytosol] => ADP [cytosol] + Phosphate [cytosol] + H+ [cytosol] + Glycerol-3-phosphate [cytosol]. ATP phosphohydrolase (glycerol-3-phosphate-importing) (EC 3.6.3.20, 7.6.2.j), encoded by MDA3823012.1.
- Cytidine [extracellular space] + H+ [extracellular space] <=> H+ [cytosol] + Cytidine [cytosol]. Transport of cytidine, extracellular, encoded by MDA3821779.1.
- L-Leucine [extracellular space] + H2O [cytosol] + ATP [cytosol] => L-Leucine [cytosol] + ADP [cytosol] + Phosphate [cytosol] + H+ [cytosol]. nonpolar-amino-acid-transporting ATPase (EC 3.6.3.22), encoded by MDA3822738.1.
- Thymidine [extracellular space] + H+ [extracellular space] <=> Thymidine [cytosol] + H+ [cytosol]. Transport of thymidine, extracellular, encoded by MDA3821779.1.
- L-Arabinose [extracellular space] + H+ [extracellular space] <=> L-Arabinose [cytosol] + H+ [cytosol]. L-arabinose transport via proton symport, encoded by MDA3822021.1.
- chromate [cytosol] + H+ [extracellular space] <=> chromate [extracellular space] + H+ [cytosol]. chromate transport out via proton antiport (EC 2.A.51.-.-), encoded by MDA3822418.1.
- Cys-Gly [extracellular space] + H2O [cytosol] + ATP [cytosol] => Cys-Gly [cytosol] + ADP [cytosol] + Phosphate [cytosol] + H+ [cytosol]. oligopeptide-transporting ATPase (EC 3.6.3.23, 3.A.1.5.-), encoded by MDA3822287.1 or MDA3823006.1.
- NH3 [extracellular space] <=> NH3 [cytosol]. Ammonia transport via diffusion, encoded by MDA3823409.1 or MDA3821503.1.
- L-Arginine [extracellular space] + Ornithine [cytosol] <=> Ornithine [extracellular space] + L-Arginine [cytosol]. arginine/ornithine antiporter (periplasm), encoded by MDA3821808.1 or MDA3821807.1.
- K+ [extracellular space] + H+ [extracellular space] <=> K+ [cytosol] + H+ [cytosol]. potassium irreversible transport via proton symporter (EC 2.A.37.-.-), encoded by MDA3821398.1 or MDA3821399.1.
- Nicotinamide ribonucleotide [extracellular space] <=> Nicotinamide ribonucleotide [cytosol]. NMN permease (periplasm), encoded by MDA3822035.1.
- Gly-Met [extracellular space] + H2O [cytosol] + ATP [cytosol] => Gly-Met [cytosol] + ADP [cytosol] + Phosphate [cytosol] + H+ [cytosol]. oligopeptide-transporting ATPase (EC 3.6.3.23, 3.A.1.5.-), encoded by MDA3822287.1.
- Phosphate [extracellular space] + H2O [cytosol] + ATP [cytosol] => ADP [cytosol] + 2 Phosphate [cytosol] + H+ [cytosol]. phosphate-transporting ATPase (EC 3.6.3.27, 3.A.1.7.-, 7.3.2.1), encoded by MDA3822361.1.
- 0.5 O2 [cytosol] + 2.5 H+ [cytosol] + Ubiquinol-8 [cytosol] => H2O [cytosol] + 2.5 H+ [extracellular space] + Ubiquinone-8 [cytosol]. cytochrome oxidase bo3 (ubiquinol-8: 2.5 protons), encoded by MDA3822668.1 or (MDA3823629.1 and (MDA3821933.1 or MDA3823630.1)).
- Deoxyadenosine [extracellular space] + H+ [extracellular space] <=> Deoxyadenosine [cytosol] + H+ [cytosol]. Transport of deoxyadenosine, extracellular, encoded by MDA3821779.1.
- Zn2+ [extracellular space] + H2O [cytosol] + ATP [cytosol] => Zn2+ [cytosol] + ADP [cytosol] + Phosphate [cytosol] + H+ [cytosol]. zinc transport via ABC system (EC 3.A.1.15.-, 7.2.2.s), encoded by MDA3822904.1 or MDA3822905.1 or MDA3822906.1.
- Uridine [extracellular space] + H+ [extracellular space] <=> H+ [cytosol] + Uridine [cytosol]. Uridine permease, encoded by MDA3821779.1.
- ala-L-asp-L [extracellular space] + H2O [cytosol] + ATP [cytosol] => ala-L-asp-L [cytosol] + ADP [cytosol] + Phosphate [cytosol] + H+ [cytosol]. oligopeptide-transporting ATPase (EC 3.6.3.23, 3.A.1.5.-), encoded by MDA3822287.1.
- Deoxycytidine [extracellular space] + H+ [extracellular space] <=> H+ [cytosol] + Deoxycytidine [cytosol]. Transport of deoxycytidine, extracellular, encoded by MDA3821779.1.
- Gly-Phe [extracellular space] + H2O [cytosol] + ATP [cytosol] => ADP [cytosol] + Phosphate [cytosol] + H+ [cytosol] + Gly-Phe [cytosol]. Gly-Phe ABC transporters (EC 3.A.1.5.-), encoded by MDA3822287.1.
- Xylose [extracellular space] + H+ [extracellular space] <=> Xylose [cytosol] + H+ [cytosol]. D-xylose transport in via proton symport, encoded by MDA3822021.1 or MDA3823493.1 or MDA3823938.1.
- Formate [cytosol] + 3 H+ [cytosol] + Ubiquinone-8 [cytosol] => CO2 [cytosol] + 2 H+ [extracellular space] + Ubiquinol-8 [cytosol]. formate dehydrogenase (quinone-8: 2 protons) (EC 1.2.2.1), encoded by MDA3821853.1.
- Gly-Cys [extracellular space] + H2O [cytosol] + ATP [cytosol] => ADP [cytosol] + Phosphate [cytosol] + H+ [cytosol] + Gly-Cys [cytosol]. Gly-Cys ABC transporters (EC 3.A.1.5.-), encoded by MDA3822287.1 or MDA3824312.1.
- Deoxyguanosine [extracellular space] + H+ [extracellular space] <=> H+ [cytosol] + Deoxyguanosine [cytosol]. deoxyguanosine transport in via proton symport (periplasm), encoded by MDA3821779.1.
- NADH [cytosol] + 4.5 H+ [cytosol] + Ubiquinone-8 [cytosol] <=> NAD [cytosol] + 3.5 H+ [extracellular space] + Ubiquinol-8 [cytosol]. NADH dehydrogenase (ubiquinone-8 & 3.5 protons) (EC 1.6.5.3), encoded by MDA3822009.1 and MDA3822011.1 and MDA3822008.1 and (MDA3821454.1 or MDA3823945.1) and MDA3822010.1 and MDA3823946.1.
- Gly-Gln [extracellular space] + H2O [cytosol] + ATP [cytosol] => ADP [cytosol] + Phosphate [cytosol] + H+ [cytosol] + Gly-Gln [cytosol]. oligopeptide-transporting ATPase (EC 3.6.3.23, 3.A.1.5.-), encoded by MDA3822287.1.
- Deoxyinosine [extracellular space] + H+ [extracellular space] <=> Deoxyinosine [cytosol] + H+ [cytosol]. deoxyinosine transport in via proton symport (periplasm), encoded by MDA3821779.1.
- Vitamin B12r [extracellular space] + H2O [cytosol] + ATP [cytosol] => Vitamin B12r [cytosol] + ADP [cytosol] + Phosphate [cytosol] + H+ [cytosol]. ATP phosphohydrolase (vitamin B12-importing) (EC 3.6.3.33), encoded by MDA3821600.1.
- Galactose [extracellular space] + H+ [extracellular space] <=> H+ [cytosol] + Galactose [cytosol]. D-galactose transport in via proton symport, encoded by MDA3822021.1.
- Glycine [extracellular space] + Na+ [extracellular space] <=> Na+ [cytosol] + Glycine [cytosol]. glycine transport in via sodium symport (periplasm), encoded by MDA3821681.1.
- Fe2+ [cytosol] <=> Fe2+ [extracellular space]. iron (II) transport via diffusion (extracellular to periplasm), encoded by MDA3823542.1.
- Thyminose [extracellular space] + H2O [cytosol] + ATP [cytosol] => Thyminose [cytosol] + ADP [cytosol] + Phosphate [cytosol] + H+ [cytosol]. monosaccharide-transporting ATPase (EC 3.6.3.17), encoded by MDA3821134.1.
- H2O [cytosol] + ATP [cytosol] + Maltose [extracellular space] => ADP [cytosol] + Phosphate [cytosol] + H+ [cytosol] + Maltose [cytosol]. Maltose-ABC transport (EC 3.6.3.18, 3.6.3.19, 3.A.1.1.-), encoded by MDA3822190.1 or MDA3822189.1 or MDA3823700.1 or MDA3823229.1.
- Phosphate [cytosol] + H+ [cytosol] => Phosphate [extracellular space] + H+ [extracellular space]. Inorganic phosphate transporter (EC 2.A.20.-.-), encoded by MDA3821604.1.
- Gly-Tyr [extracellular space] + H2O [cytosol] + ATP [cytosol] => ADP [cytosol] + Phosphate [cytosol] + H+ [cytosol] + Gly-Tyr [cytosol]. Gly-Try ABC transporters (EC 3.A.1.5.-), encoded by MDA3822287.1.
- H+ [cytosol] + Na+ [extracellular space] <=> H+ [extracellular space] + Na+ [cytosol]. Proton sodium antiport, encoded by MDA3822474.1 or MDA3822054.1.
- Cl- [cytosol] <=> Cl- [extracellular space]. chloride (Cl-1) transport via diffusion (extracellular to periplasm), encoded by MDA3823207.1 or MDA3823207.1.
- Ala-Leu [extracellular space] + H2O [cytosol] + ATP [cytosol] => ADP [cytosol] + Phosphate [cytosol] + H+ [cytosol] + Ala-Leu [cytosol]. oligopeptide-transporting ATPase (EC 3.6.3.23, 3.A.1.5.-), encoded by MDA3822287.1.
- gly-asp-L [extracellular space] + H2O [cytosol] + ATP [cytosol] => ADP [cytosol] + Phosphate [cytosol] + H+ [cytosol] + gly-asp-L [cytosol]. oligopeptide-transporting ATPase (EC 3.6.3.23), encoded by MDA3822287.1.
- Phosphate [extracellular space] + 3 Na+ [extracellular space] <=> Phosphate [cytosol] + 3 Na+ [cytosol]. phosphate transport in/out via three Na+ symporter (EC 2.A.58.-.-), encoded by MDA3822276.1.
- 0.5 O2 [cytosol] + 2 H+ [cytosol] + Menaquinol 8 [cytosol] => H2O [cytosol] + 2 H+ [extracellular space] + Menaquinone 8 [cytosol]. cytochrome oxidase bd (menaquinol-8: 2 protons) (periplasm), encoded by MDA3823629.1 or MDA3822668.1 or MDA3821933.1 or MDA3823630.1.
- gly-pro-L [extracellular space] + H2O [cytosol] + ATP [cytosol] => ADP [cytosol] + Phosphate [cytosol] + H+ [cytosol] + gly-pro-L [cytosol]. Dipeptide transport via ABC system (gly-pro-L) (EC 3.A.1.5.-), encoded by MDA3822287.1.
- Sulfate [extracellular space] + H+ [extracellular space] <=> Sulfate [cytosol] + H+ [cytosol]. sulfate transport in via proton symport (EC 2.A.53.-.-), encoded by MDA3821698.1.
- Gly-Leu [extracellular space] + H2O [cytosol] + ATP [cytosol] => ADP [cytosol] + Phosphate [cytosol] + H+ [cytosol] + Gly-Leu [cytosol]. Gly-Leu ABC transporters (EC 3.A.1.5.-), encoded by MDA3822287.1.
- L-Isoleucine [extracellular space] + H2O [cytosol] + ATP [cytosol] => ADP [cytosol] + Phosphate [cytosol] + H+ [cytosol] + L-Isoleucine [cytosol]. nonpolar-amino-acid-transporting ATPase (EC 3.6.3.22), encoded by MDA3822738.1.
- BIOT [extracellular space] + H2O [cytosol] + ATP [cytosol] => BIOT [cytosol] + ADP [cytosol] + Phosphate [cytosol] + H+ [cytosol]. Biotin ABC transporter, encoded by MDA3821453.1.
- H+ [extracellular space] + K+ [cytosol] <=> H+ [cytosol] + K+ [extracellular space]. potassium transport out via proton antiport (EC 2.A.37.-.-), encoded by MDA3824306.1 or MDA3824057.1.
- Vitamin B12 [extracellular space] + H2O [cytosol] + ATP [cytosol] => Vitamin B12 [cytosol] + ADP [cytosol] + Phosphate [cytosol] + H+ [cytosol]. Vitamin ABC transport, encoded by MDA3821551.1 or MDA3821552.1 or MDA3821600.1.
- gly-glu-L [extracellular space] + H2O [cytosol] + ATP [cytosol] => ADP [cytosol] + Phosphate [cytosol] + H+ [cytosol] + gly-glu-L [cytosol]. Dipeptide transport via ABC system (gly-glu), encoded by MDA3822287.1.
- Ala-Gln [extracellular space] + H2O [cytosol] + ATP [cytosol] => ADP [cytosol] + Phosphate [cytosol] + H+ [cytosol] + Ala-Gln [cytosol]. oligopeptide-transporting ATPase (EC 3.6.3.23, 3.A.1.5.-), encoded by MDA3822287.1.
- met-L-ala-L [extracellular space] + H2O [cytosol] + ATP [cytosol] => ADP [cytosol] + Phosphate [cytosol] + H+ [cytosol] + met-L-ala-L [cytosol]. Dipeptide transport via ABC system (met-ala) (EC 3.A.1.5.-), encoded by MDA3822287.1.
- L-Valine [extracellular space] + H2O [cytosol] + ATP [cytosol] => ADP [cytosol] + Phosphate [cytosol] + H+ [cytosol] + L-Valine [cytosol]. nonpolar-amino-acid-transporting ATPase (EC 3.6.3.22), encoded by MDA3822738.1.
- gly-asn-L [extracellular space] + H2O [cytosol] + ATP [cytosol] => gly-asn-L [cytosol] + ADP [cytosol] + Phosphate [cytosol] + H+ [cytosol]. Dipeptide transport via ABC system (gly-asn) (EC 3.A.1.5.-), encoded by MDA3822287.1.
- K+ [extracellular space] <=> K+ [cytosol]. Potassium uptake (EC 1.A.1.-.-), encoded by MDA3821119.1 or MDA3823066.1.
- Ala-His [extracellular space] + H2O [cytosol] + ATP [cytosol] => ADP [cytosol] + Phosphate [cytosol] + H+ [cytosol] + Ala-His [cytosol]. oligopeptide-transporting ATPase (EC 3.6.3.23, 3.A.1.5.-), encoded by MDA3822287.1.
- L-Rhamnose [extracellular space] + H+ [extracellular space] <=> H+ [cytosol] + L-Rhamnose [cytosol]. L-rhamnose transport via proton symport, encoded by MDA3823021.1.
- Calomide [extracellular space] + H2O [cytosol] + ATP [cytosol] => ADP [cytosol] + Phosphate [cytosol] + H+ [cytosol] + Calomide [cytosol]. Adenosylcobalamin transport via ABC system (periplasm) (EC 3.6.3.33), encoded by MDA3821600.1 or MDA3821552.1 or MDA3821551.1.
- Ala-Ala [extracellular space] + H2O [cytosol] + ATP [cytosol] => ADP [cytosol] + Phosphate [cytosol] + H+ [cytosol] + Ala-Ala [cytosol]. D-alanyl-D-alanine (DalaDala) transport via ABC system (periplasm) (EC 3.6.3.23), encoded by MDA3823006.1.
- Oxalate [extracellular space] + Formate [cytosol] <=> Formate [extracellular space] + Oxalate [cytosol]. TRANS-RXN-213.ce, encoded by MDA3821855.1.
- H2O [cytosol] => H2O [extracellular space]. H2Ot5, no gene assigned.
- Mg [extracellular space] + H2O [cytosol] + ATP [cytosol] => Mg [cytosol] + ADP [cytosol] + Phosphate [cytosol] + H+ [cytosol]. Mg2+-importing ATPase (EC 3.6.3.2, 7.2.2.m), no gene assigned.
- fe3 [extracellular space] + H2O [cytosol] + ATP [cytosol] => fe3 [cytosol] + ADP [cytosol] + Phosphate [cytosol] + H+ [cytosol]. ATP phosphohydrolase (ferric-ion-transporting) (EC 3.6.3.30, 7.2.2.e), no gene assigned.
- O2 [extracellular space] <=> O2 [cytosol]. O2 transport via diffusion, no gene assigned.
- CO2 [extracellular space] <=> CO2 [cytosol]. CO2 transporter via diffusion, no gene assigned.
- CoA [extracellular space] => CoA [cytosol]. CoA transporter, no gene assigned.
- Ca2+ [extracellular space] + H+ [cytosol] => Ca2+ [cytosol] + H+ [extracellular space]. calcium transport in/out via proton antiporter (EC 2.A.19.-.-), no gene assigned.
- H2O [cytosol] + ATP [cytosol] + Cu2+ [extracellular space] => ADP [cytosol] + Phosphate [cytosol] + Cu2+ [cytosol] + H+ [cytosol]. Copper transport via ABC system, no gene assigned.
- H+ [extracellular space] + Thiamine phosphate [extracellular space] => H+ [cytosol] + Thiamine phosphate [cytosol]. Trimetaphosphate transport in via proton symport, no gene assigned.
- 7-8-Diaminononanoate [cytosol] + H+ [cytosol] => H+ [extracellular space] + 7-8-Diaminononanoate [extracellular space]. Transport of 7,8-diaminononanoate, extracellular, no gene assigned.
- H2O [cytosol] + ATP [cytosol] + Heme [extracellular space] => ADP [cytosol] + Phosphate [cytosol] + Heme [cytosol] + H+ [cytosol]. Heme transport via ABC system, no gene assigned.
- L-Tryptophan [extracellular space] + H+ [extracellular space] => L-Tryptophan [cytosol] + H+ [cytosol]. L-tryptophan transport in via proton symport (EC 2.A.3.1.-), no gene assigned.
- H+ [extracellular space] + Myristic acid [extracellular space] => H+ [cytosol] + Myristic acid [cytosol]. Tetradecanoate transport via proton symport, no gene assigned.
- Co2+ [extracellular space] => Co2+ [cytosol]. cobalt (Co+2) transport via diffusion (extracellular to periplasm), no gene assigned.
- H+ [extracellular space] + 8-Amino-7-oxononanoate [extracellular space] => H+ [cytosol] + 8-Amino-7-oxononanoate [cytosol]. Transport of 8-amino-7-oxononanoate, extracellular, no gene assigned.
- H2O [cytosol] + ATP [cytosol] + Mn2+ [extracellular space] => ADP [cytosol] + Phosphate [cytosol] + Mn2+ [cytosol] + H+ [cytosol]. ABC-type manganese permease complex (EC 3.6.3.35, 3.A.1.15.-, 7.2.2.c), no gene assigned.
- H+ [extracellular space] + Folate [extracellular space] => H+ [cytosol] + Folate [cytosol]. folate transport via proton simport, no gene assigned.
- 1,2-Diacyl-sn-glycerol dioctadecanoyl [extracellular space] => 1,2-Diacyl-sn-glycerol dioctadecanoyl [cytosol]. 1,2 diacylglycerol transport via flipping (periplasm to cytoplasm, n-C18:0), no gene assigned.
- 2 H+ [cytosol] + Mg [extracellular space] => 2 H+ [extracellular space] + Mg [cytosol]. magnesium (Mg+2) transport in/out via proton antiport (periplasm), no gene assigned.
- H+ [cytosol] + fe3 [extracellular space] => H+ [extracellular space] + fe3 [cytosol]. TRANS-RXNBWI-115525, no gene assigned.
- Butyrate [extracellular space] => Butyrate [cytosol]. Butyrate_exchange, no gene assigned.
- D-Ribose [extracellular space] + H2O [cytosol] + ATP [cytosol] => ADP [cytosol] + Phosphate [cytosol] + H+ [cytosol] + D-Ribose [cytosol]. monosaccharide-transporting ATPase (EC 3.6.3.17), encoded by MDA3821134.1.
- H2O [cytosol] + ATP [cytosol] + D-Ribose [cytosol] => ADP [cytosol] + Phosphate [cytosol] + H+ [cytosol] + D-Ribose [extracellular space]. D-ribose transport out via ABC system (EC 3.A.1.2.-), encoded by MDA3821134.1.